Cardiolipin Biosynthesis CL(i-13:0/a-21:0/i-19:0/i-24:0) (SMP0056485, PW057403)

Organism: Homo sapiens
Category: Metabolite Pathway / Disease

Description
Cardiolipin (CL) is an important component of the inner mitochondrial membrane where it constitutes about 20% of the total lipid composition. It is essential for the optimal function of numerous enzymes that are involved in mitochondrial energy metabolism. (Wikipedia) Cardiolipin biosynthesis occurs mainly in the mitochondria, but there also exists an alternative synthesis route for CDP-diacylglycerol that takes place in the endoplasmic reticulum. This second route may supplement this pathway. All membrane-localized enzymes are coloured dark green in the image. First, dihydroxyacetone phosphate (or glycerone phosphate) from glycolysis is used by the cytosolic enzyme glycerol-3-phosphate dehydrogenase [NAD(+)] to synthesize sn-glycerol 3-phosphate. Second, the mitochondrial outer membrane enzyme glycerol-3-phosphate acyltransferase esterifies an acyl-group to the sn-1 position of sn-glycerol 3-phosphate to form 1-acyl-sn-glycerol 3-phosphate (lysophosphatidic acid or LPA). Third, the enzyme 1-acyl-sn-glycerol-3-phosphate acyltransferase converts LPA into phosphatidic acid (PA or 1,2-diacyl-sn-glycerol 3-phosphate) by esterifying an acyl-group to the sn-2 position of the glycerol backbone. PA is then transferred to the inner mitochondrial membrane to continue cardiolipin synthesis. Fourth, magnesium-dependent phosphatidate cytidylyltransferase catalyzes the conversion of PA into CDP-diacylglycerol. Fifth, CDP-diacylglycerol--glycerol-3-phosphate 3-phosphatidyltransferase synthesizes phosphatidylglycerophosphate (PGP). Sixth, phosphatidylglycerophosphatase and protein-tyrosine phosphatase dephosphorylates PGP to form phosphatidylglycerol (PG). Last, cardiolipin synthase catalyzes the synthesis of cardiolipin by transferring a phosphatidyl group from a second CDP-diacylglycerol to PG. It requires a divalent metal cation cofactor. Newly synthesized cardiolipins undergo remodeling, a process carried out by the enzyme tafazzin. A mutated tafazzin gene disrupts this post-synthetic remodeling and causes Barth syndrome (BTHS), an X-linked human disease (PMID: 16973164). BTHS patients seem to lack acyl specificity and consequently, many potential cardiolipin species can exist (PMID: 16226238).

Proteins
Phosphatidate cytidylyltransferase 2 (CDS2, O95674); Cardiolipin synthase (CRLS1, Q9UJA2); CDP-diacylglycerol--glycerol-3-phosphate 3-phosphatidyltransferase, mitochondrial (PGS1, Q32NB8); Glycerol-3-phosphate acyltransferase 1, mitochondrial (GPAM, Q9HCL2); Glycerol-3-phosphate dehydrogenase [NAD(+)], cytoplasmic (GPD1, P21695); Phosphatidylglycerophosphatase and protein-tyrosine phosphatase 1 (PTPMT1, Q8WUK0); 1-acyl-sn-glycerol-3-phosphate acyltransferase epsilon (AGPAT5, Q9NUQ2)

Metabolites
Anteisoheneicosanoyl-CoA; CDP-DG(i-13:0/a-21:0); CDP-DG(i-19:0/i-24:0); CL(i-13:0/a-21:0/i-19:0/i-24:0); Coenzyme A; Cytidine monophosphate; Cytidine triphosphate; Dihydroxyacetone phosphate; Glycerol 3-phosphate; Hydrogen Ion; Isotridecanoyl-CoA; LPA(i-13:0/0:0); NAD; NADH; PA(i-13:0/a-21:0); PG(i-13:0/a-21:0); PGP(i-13:0/a-21:0); Phosphate; Pyrophosphate; Water

Reactions and transport
1. NADH + Dihydroxyacetone phosphate + Hydrogen Ion => NAD + Glycerol 3-phosphate; catalysed by Glycerol-3-phosphate dehydrogenase [NAD(+)], cytoplasmic (GPD1)
2. Isotridecanoyl-CoA + Glycerol 3-phosphate => Coenzyme A + LPA(i-13:0/0:0); catalysed by Glycerol-3-phosphate acyltransferase 1, mitochondrial (GPAM)
3. LPA(i-13:0/0:0) + Anteisoheneicosanoyl-CoA => Coenzyme A + PA(i-13:0/a-21:0); catalysed by 1-acyl-sn-glycerol-3-phosphate acyltransferase epsilon (AGPAT5)
4. Cytidine triphosphate + PA(i-13:0/a-21:0) => Pyrophosphate + CDP-DG(i-13:0/a-21:0); catalysed by Phosphatidate cytidylyltransferase 2 (CDS2); EC 2.7.7.41
5. CDP-DG(i-13:0/a-21:0) + Glycerol 3-phosphate => Cytidine monophosphate + PGP(i-13:0/a-21:0); catalysed by CDP-diacylglycerol--glycerol-3-phosphate 3-phosphatidyltransferase, mitochondrial (PGS1); EC 2.7.8.5
6. PGP(i-13:0/a-21:0) + Water => PG(i-13:0/a-21:0) + Phosphate; catalysed by Phosphatidylglycerophosphatase and protein-tyrosine phosphatase 1 (PTPMT1)
7. CDP-DG(i-19:0/i-24:0) + PG(i-13:0/a-21:0) => CL(i-13:0/a-21:0/i-19:0/i-24:0) + Cytidine monophosphate; catalysed by Cardiolipin synthase (CRLS1)

Linked pathways
Glycolysis via Dihydroxyacetone phosphate

References
PMID 16678169, PMID 21173190, PMID 22409430, PMID 18238778, PMID 16460752, PMID 24549054, PMID 7772607, PMID 14702039, PMID 17974005